2702.185 (emmamglass/bacterialvaginosis_interactions): Phenylalanine, tyrosine and tryptophan biosynthesis
Organism: Gardnerella vaginalis
13 reactions and 15 genes.
The model file names no subsystems; reactions are grouped by the subsystem or pathway that their identifiers have in BiGG, VMH, KEGG or MetaCyc, so a group may be only a fragment of its pathway.
The model names genes by KEGG entries, such as gvg:HMPREF0421_21086. These are probably homologs, not this organism's own genes.

1. ATP:shikimate 3-phosphotransferase (rxn38710_c), EC 2.7.1.71
   Shikimate + ATP ⇌ 3-phosphoshikimate + ADP + H+  (cytosol)
   Genes: gvg:HMPREF0421_21086

2. 3-Phosphoshikimate 1-Carboxyvinyltransferase (rxn33166_c), EC 2.5.1.19
   Phosphoenolpyruvate + 3-phosphoshikimate → 5-O--1-Carboxyvinyl-3-phosphoshikimate + Phosphate  (cytosol)
   Genes: gvg:HMPREF0421_20573

3. Chorismate Synthase (rxn32460_c), EC 4.2.3.5
   5-O--1-Carboxyvinyl-3-phosphoshikimate → Phosphate + Chorismate  (cytosol)
   Genes: gvh:HMPREF9231_0449

4. Chorismate Mutase (rxn33299_c), EC 5.4.99.5
   Chorismate → Prephenate  (cytosol)
   Genes: gvh:HMPREF9231_1339 or gvg:HMPREF0421_21122

5. Prephenate Dehydrogenase (rxn33078_c), EC 1.3.1.12
   Prephenate + NAD → NADH + CO2 + p-hydroxyphenylpyruvate  (cytosol)
   Genes: gvh:HMPREF9231_0416

6. Prephenate Dehydratase (rxn33346_c), EC 4.2.1.51, 4.2.1.91
   H+ + Prephenate → H2O + CO2 + Phenylpyruvate  (cytosol)
   Genes: exm:U719_06275 or gvg:HMPREF0421_21122 or vbr:A6E01_16510 or bbay:A4V04_08065 or vow:A9237_17550

7. L-Arogenate hydro-lyase (decarboxylating) (rxn19253_c), EC 4.2.1.51, 4.2.1.91
   Pretyrosine + H+ → H2O + CO2 + L-Phenylalanine  (cytosol)
   Genes: exm:U719_06275 or gvg:HMPREF0421_21122 or vbr:A6E01_16510 or bbay:A4V04_08065 or vow:A9237_17550

8. Dahpsyn-Rxn.N (rxn38069_c), EC 2.5.1.54, 4.1.2.15
   H2O + Phosphoenolpyruvate + D-Erythrose4-phosphate → Phosphate + DAHP  (cytosol)
   Genes: gvg:HMPREF0421_20347

9. 3-Dehydroquinate-Synthase-Rxn.D (rxn32559_c), EC 4.2.3.4
   DAHP → Phosphate + 5-Dehydroquinate  (cytosol)
   Genes: gvg:HMPREF0421_21086

10. 3-DEHYDROQUINATE-DEHYDRATASE-RXN (rxn30580_c), EC 4.2.1.10
   5-Dehydroquinate ⇌ H2O + 3-Dehydroshikimate  (cytosol)
   Genes: gvh:HMPREF9231_0451

11. Shikimate 5-Dehydrogenase (rxn27110_c), EC 1.1.1.25, 1.1.1.282
   NADP + Shikimate ⇌ NADPH + H+ + 3-Dehydroshikimate  (cytosol)
   Genes: gvg:HMPREF0421_20764

12. ANPRT (rxn38274_c), EC 2.4.2.18
   Anthranilate + PRPP → PPi + H+ + N-5-phosphoribosyl-anthranilate  (cytosol)
   Genes: daa:AKL17_1428

13. Pra Isomerase (rxn28082_c), EC 5.3.1.24
   N-5-phosphoribosyl-anthranilate ⇌ 1-(2-carboxyphenylamino)-1-deoxyribulose 5-phosphate  (cytosol)
   Genes: arf:AR1Y2_1678